One subsystem of 28137.14 (emmamglass/Bacterial_Pathogens_GENRE_Database), a genome-scale metabolic model of Prevotella veroralis: 10 reactions and 8 genes.
The model file names no subsystems; reactions are grouped by the subsystem or pathway that their identifiers have in BiGG, VMH, KEGG or MetaCyc, so a group may be only a fragment of its pathway.
The model names genes by KEGG entries, such as pfus:ADJ77_03435. These are probably homologs, not this organism's own genes.

1. CoA:apo-[acyl-carrier-protein] pantetheinephosphotransferase, EC 2.7.8.-, 2.7.8.7
   apo-ACP + CoA ⇌ Adenosine 3-5-bisphosphate + ACP  (cytosol)
   Genes: pfus:ADJ77_03435 or ahg:AHOG_18560

2. ATP:pantothenate 4'-phosphotransferase, EC 2.7.1.33, 2.7.1.34
   Pantetheine + ATP ⇌ Phosphopantetheine + ADP + H+  (cytosol)
   Genes: pdn:HMPREF9137_0196

3. Pantetheine-Phosphate Adenylyltransferase, EC 2.7.7.3
   ATP + Phosphopantetheine → PPi + Dephospho-CoA  (cytosol)
   Genes: pdn:HMPREF9137_0633

4. Dephospho-Coa Kinase, EC 2.7.1.24
   Dephospho-CoA + ATP → ADP + CoA + H+  (cytosol)
   Genes: pmz:HMPREF0659_A6028 or pdt:Prede_1602

5. ATP:pantothenate 4'-phosphotransferase, EC 2.7.1.33
   ATP + PAN ⇌ 4-phosphopantothenate + ADP + H+  (cytosol)
   Genes: pdn:HMPREF9137_0196

6. (R)-4'-Phosphopantothenate:L-Cysteine Ligase, EC 6.3.2.5
   4-phosphopantothenate + CTP + L-Cysteine → PPi + CMP + 2 H+ + (R)-4'-Phosphopantothenoyl-L-cysteine  (cytosol)
   Genes: pmz:HMPREF0659_A5675

7. ATP:pantothenate 4'-phosphotransferase, EC 2.7.1.33
   N-Pantothenoylcysteine + ATP ⇌ (R)-4'-Phosphopantothenoyl-L-cysteine + ADP + H+  (cytosol)
   Genes: pdn:HMPREF9137_0196

8. N-[(R)-4'-Phosphopantothenoyl]-L-cysteine carboxy-lyase, EC 4.1.1.36
   (R)-4'-Phosphopantothenoyl-L-cysteine + H+ → CO2 + Phosphopantetheine  (cytosol)
   Genes: pmz:HMPREF0659_A5675

9. 3-CH3-2-OXOBUTANOATE-OH-CH3-XFER-RXN, EC 2.1.2.11
   H2O + 3-Methyl-2-oxobutanoate + 5-10-Methylenetetrahydrofolate ⇌ 2-Dehydropantoate + Tetrahydrofolate  (cytosol)
   Genes: pmz:HMPREF0659_A6837

10. (R)-Pantoate:NADP+ 2-oxidoreductase, EC 1.1.1.169
   NADP + Pantoate ⇌ NADPH + H+ + 2-Dehydropantoate  (cytosol)

Subsystem: Pantothenate and CoA biosynthesis